"Vitamins Cofactor Biosynthesis" in an organism or community that the file does not name
Subsystem of iPfu, Genome-scale metabolic model of Pyrococcus furiosus Strain DSM 3638 (zhanglab/GEM-iPfu), a genome-scale metabolic model of an organism or community that the file does not name. It holds 21 reactions and 17 genes.

1. ATP:FMN adenylyltransferase, EC 2.7.7.2
   ATP + FMN => Diphosphate + Flavin adenine dinucleotide oxidized (FAD)  (cytosol)
   Genes: PF1116

2. Glycerone phosphate phosphohydrolase, EC 3.1.3.1, 3.1.3.2
   H2O + Dihydroxyacetone phosphate (DHAP) <=> Phosphate + Dihydroxyacetone  (cytosol)
   Genes: PF1004

3. 5-amino-1-(5-phospho-D-ribosyl)imidazole formate-lyase (decarboxylating, 4-amino-2-methyl-5-phosphomethylpyrimidine-forming), EC 4.1.99.17
   S-Adenosyl-L-methionine (SAM) + 5-amino-1-(5-phospho-D-ribosyl)imidazole => Formate (For) + L-Methionine (Met-L) + CO + 4-Amino-2-methyl-5-phosphomethylpyrimidine + 5'-Deoxyadenosine  (cytosol)
   Genes: PF1531
   Evidence: PMID 18953358, 24014032
   Note: "I found that \"ThiC can catalyze the conversion of AIR to HMP in vitro, but it is believed to produce 4-HMP-P in vivo. Full enzyme activity requires NADH, NADPH, and S-adenosyl-L-methionine (SAM)\", mentioned in metacyc [https://biocyc.org/gene?orgid=META&id=AT2G29630-MONOMER]. I also found references for ThiC [pmid:18953358, 24014032], a reference gene (CC_2029 from Caulobacter vibrioides) which support the R03472 by using SAM as a substrate, but it didn't mention which cofactor should be used."

4. 2-Amino-4-hydroxy-6-(erythro-1,2,3-trihydroxypropyl) dihydropteridine triphosphate phosphohydrolase (alkaline optimum), EC 3.1.3.1
   3 H2O + 7,8-Dihydroneopterin 3'-triphosphate (H2NTP) <=> 3 Phosphate + 7,8-Dihydroneopterin (H2Neo)  (cytosol)
   Genes: PF1004

5. O-Phospho-4-hydroxy-L-threonine:2-oxoglutarate aminotransferase, EC 2.6.1.52
   2-Oxoglutarate (Akg) + O-Phospho-4-hydroxy-L-threonine <=> L-Glutamic acid (Glu-L) + 2-Oxo-3-hydroxy-4-phosphobutanoate  (cytosol)
   Genes: PF1472
   Evidence: PMID 17071763
   Note: "change gene association from PF0071 to PF1472 based on PMID 17071763"

6. adenosylcobyric acid synthase (glutamine-hydrolysing), EC 6.3.5.10
   4 H2O + 4 ATP + 4 L-Glutamine (Gln-L) + Adenosyl cobyrinate diamide <=> 4 ADP + 4 Phosphate + 4 L-Glutamic acid (Glu-L) + adenosyl-cobyric acid  (cytosol)
   Genes: PF0301

7. Thiamine thiazole synthase, EC 2.4.2.59
   NAD + L-Glycine (Gly-L) + Hydrogen sulfide <=> 3 H2O + Proton (H+) + Nicotinamide + ADP-5-ethyl-4-methylthiazole-2-carboxylate  (cytosol)
   Genes: PF1530
   Note: "KEGG R10685, change the sulfur donor C17023 to H2S C00283"

8. ATP:cob(I)yrinic acid-a,c-diamide Cobeta-adenosyltransferase, EC 2.5.1.17
   ATP + Proton (H+) + Cob(I)yrinate a,c diamide <=> Inorganic triphosphate + Adenosyl cobyrinate diamide  (cytosol)
   Genes: PF2038

9. ATP:cobinamide Cobeta-adenosyltransferase, EC 2.5.1.17
   ATP + Proton (H+) + Cobinamide <=> Inorganic triphosphate + Adenosyl cobinamide  (cytosol)
   Genes: PF2038

10. cob(I)alamin-HBI adenosyltransferase
   ATP + Proton (H+) + Cob(I)alamin-HBI <=> Inorganic triphosphate + Adenosylcobalamin-HBI  (cytosol)
   Genes: PF2038

11. Adenosylcobalamin 5-phosphate synthase
   Adenosine-GDP-cobinamide + N1-(alpha-D-ribosyl)-5-hydroxybenzimidazole <=> Proton (H+) + GMP + Adenosylcobalamin-HBI  (cytosol)
   Genes: PF0299
   Evidence: PMID 9012808

12. Nicotinate-nucleotide 5-hydroxybenzimidazole phosphoribosyltransferase
   Nicotinate D-ribonucleotide + 5-hydroxybenzimidazole <=> Proton (H+) + Nicotinate + N1-(5-Phospho-alpha-D-ribosyl)-5-hydroxybenzimidazole  (cytosol)
   Genes: PF0303

13. alpha-ribazole 5-phosphate phosphatase
   H2O + N1-(5-Phospho-alpha-D-ribosyl)-5-hydroxybenzimidazole <=> Phosphate + N1-(alpha-D-ribosyl)-5-hydroxybenzimidazole  (cytosol)
   Genes: PF0294

14. adenosylcobinamide amidohydrolase, EC 3.5.1.90
   H2O + Adenosyl cobinamide => (R)-1-Aminopropan-2-ol + adenosyl-cobyric acid  (cytosol)
   Genes: PF0305
   Note: "pathway for the synthesis of adenosylcobinamide phosphate (AdoCbi-P). According to KEGG, archaea converts \"adenosylcobinamide (AdoCbi) into adenosylcobinamide phosphate (AdoCbi-P) in two steps. First, the amidohydrolase activity of CbiZ cleaves off the aminopropanol moiety of AdoCbi yielding adenosylcobyric acid (AdoCby); second, AdoCby is converted into AdoCbi-P by the action of EC 6.3.1.10, adenosylcobinamide-phosphate synthase (CbiB).\" So this is the first step of the pathway."

15. nudix hydrolase (no gene)
   H2O + ADP-5-ethyl-4-methylthiazole-2-carboxylate <=> AMP + 2-(2-Carboxy-4-methylthiazol-5-yl)ethyl phosphate  (cytosol)

16. aminopropanol phosphorylase
   ATP + 1-Aminopropan-2-ol <=> ADP + D-1-Aminopropan-2-ol O-phosphate  (cytosol)
   Genes: PF0294

17. thiazole phosphate synthesis
   ATP + L-Tyrosine (Tyr-L) + L-Cysteine (Cys-L) + 1-deoxy-D-xylulose 5-phosphate <=> H2O + CO2 + Diphosphate + AMP + L-Alanine (Ala-L) + 4-Methyl-5-(2-phosphoethyl)-thiazole + 4-Hydroxy-benzyl alcohol  (cytosol)
   Genes: PF1487 and PF0009 and PF0164

18. Thiamin diphosphate phosphohydrolase, EC 3.6.1.15
   H2O + Thiamine diphosphate <=> Phosphate + Thiamin monophosphate  (cytosol)
   Genes: PF0501

19. ATP:thiamin-phosphate phosphotransferase, EC 2.7.4.16
   ATP + Thiamin monophosphate => ADP + Thiamine diphosphate  (cytosol)
   Genes: PF1877

20. ADP:thiamin-diphosphate phosphotransferase, EC 2.7.4.3
   ADP + Thiamine diphosphate <=> AMP + Thiamin triphosphate  (cytosol)
   Genes: PF1800

21. thiamin monophosphate phosphohydrolase, EC 3.1.3.1, 3.1.3.2, 3.1.3.100
   H2O + Thiamin monophosphate <=> Phosphate + Thiamine  (cytosol)
   Genes: PF1004

Genes: PF1116, PF0501, PF1877, PF1004, PF1531, PF1472, PF2038, PF0301, PF0305, PF1800, PF1530, PF0299, PF0294, PF0303, PF1487, PF0009, PF0164